One subsystem of MEint10152Balanced (celawson87/reverseEcology), a genome-scale metabolic model of an organism or community that the file does not name: 5 reactions and 1 gene.

reaction | equation | compartment | EC | gene rule | PMID
GTP 7,8-8,9-dihydrolase | H2O + GTP → Formamidopyrimidine nucleoside triphosphate | cytoplasm | 3.5.4.16 | kb|g.236126.CDS.694 | -
Formamidopyrimidine nucleoside triphosphate 7,8-8,9-dihydrolase | H2O + Formamidopyrimidine nucleoside triphosphate ⇌ H+ + 2,5-Diaminopyrimidine nucleoside triphosphate + Formate | cytoplasm | 3.5.4.16 | kb|g.236126.CDS.694 | -
GTP 7,8-8,9-dihydrolase | 2,5-Diaminopyrimidine nucleoside triphosphate ⇌ 2,5-Diamino-6-(5'-triphosphoryl-3',4'-trihydroxy-2'-oxopentyl)- amino-4-oxopyrimidine | cytoplasm | 3.5.4.16, 6.-.-.- | kb|g.236126.CDS.694 | -
GTP 7,8-8,9-dihydrolase | H2O + GTP → H+ + Formate + 7,8-Dihydroneopterin 3'-triphosphate | cytoplasm | 3.5.4.16 | kb|g.236126.CDS.694 | -
2-Amino-4-hydroxy-6-(erythro-1,2,3-trihydroxypropyl) | H2O + 7,8-Dihydroneopterin 3'-triphosphate → 2,5-Diamino-6-(5'-triphosphoryl-3',4'-trihydroxy-2'-oxopentyl)- amino-4-oxopyrimidine | cytoplasm | 3.5.4.16 | kb|g.236126.CDS.694 | -

Subsystem: Pterin metabolism|Methanopterin biosynthesis2|tRNA modification Archaea Henri|Folate Biosynthesis|Queuosine-Archaeosine Biosynthesis|Folate Biosynthesis (Phoenix Copy)|Zinc regulated enzymes|Pterin metabolism 3